poly(ribitol phosphate) wall teichoic acid biosynthesis II (S. aureus) in Streptococcus salivarius
Subsystem of Generated by homology with MetaCyc database (JunGeng/Microbiota-D3), a genome-scale metabolic model of Streptococcus salivarius. It holds 3 reactions and 3 genes.

- di-trans,octa-cis-undecaprenyl phosphate + UDP-N-acetyl-alpha-D-glucosamine => N-acetyl-alpha-D-glucosaminyldiphospho-ditrans,octacis-undecaprenol + UMP in the system. undecaprenyl-phosphate N-acetylglucosaminyl 1-phosphate transferase;UDP-N-acetylglucosaminemdashundecaprenyl-phosphate N-acetylglucosaminephosphotransferase (EC 2.7.8.33), encoded by WP_038675191.1.
- D-Ala-DltC + L-1-PHOSPHATIDYL-GLYCEROL => 1-Phosphatidyl-2-O-D-Ala-Glycerol + ACP in the system. D-alanine carrier protein:PG D-alanyltransferase, encoded by WP_038676178.1.
- ATP + D-alanine + ACP => AMP + D-Ala-DltC + diphosphate in the system. D-alanine--[D-alanyl carrier protein] ligase;D-alanine--[D-alanine carrier protein] ligase (EC 6.2.1.54), encoded by WP_038676180.1.